MetaCyc:L-histidine biosynthesis in an organism or community that the file does not name
Subsystem of Model Exported from COBRA Toolbox (emilpaulitz/PCM), a genome-scale metabolic model of an organism or community that the file does not name. It holds 13 reactions and 6 genes.

1. 1-(5-phospho-D-ribosyl)-ATP:diphosphate phospho-alpha-D-ribosyl-transferase, EC 2.4.2.17
   Diphosphate, Pyrophosphate + 1-(5-Phospho-D-ribosyl)-ATP → Adenosine 5-triphosphate + 6 H+, proton + 5-Phosphoribosyl 1-pyrophosphate  (chloroplast)
   Genes: ATYo_0_1G18770

2. 1-(5-phospho-D-ribosyl)-ATP:diphosphate phospho-alpha-D-ribosyl-transferase (reversible), EC 2.4.2.17
   Adenosine 5-triphosphate + 6 H+, proton + 5-Phosphoribosyl 1-pyrophosphate → Diphosphate, Pyrophosphate + 1-(5-Phospho-D-ribosyl)-ATP  (chloroplast)
   Genes: ATYo_0_1G18770

3. 1-(5-phospho-D-ribosyl)-ATP:diphosphate phospho-alpha-D-ribosyl-transferase, EC 2.4.2.17
   Diphosphate, Pyrophosphate + 1-(5-Phospho-D-ribosyl)-ATP → Adenosine 5-triphosphate + 6 H+, proton + 5-Phosphoribosyl 1-pyrophosphate  (chloroplast)
   Genes: ATYo_0_1G52560

4. 1-(5-phospho-D-ribosyl)-ATP:diphosphate phospho-alpha-D-ribosyl-transferase (reversible), EC 2.4.2.17
   Adenosine 5-triphosphate + 6 H+, proton + 5-Phosphoribosyl 1-pyrophosphate → Diphosphate, Pyrophosphate + 1-(5-Phospho-D-ribosyl)-ATP  (chloroplast)
   Genes: ATYo_0_1G52560

5. Phosphoribosyl-ATP pyrophosphohydrolase, EC 3.6.1.31
   H2O, water + 1-(5-Phospho-D-ribosyl)-ATP → Diphosphate, Pyrophosphate + 3 H+, proton + Phosphoribosyl-AMP  (chloroplast)

6. 5-Amino-2-oxopentanoate:2-oxoglutarate aminotransferase, EC 2.6.1.9
   alpha-Ketoglutarate, 2-Oxoglutarate + H+, proton + L-Histidinol phosphate → Glutamate + 3-(Imidazol-4-yl)-2-oxopropyl phosphate  (chloroplast)
   Genes: ATYo_0_1G64420

7. 5-Amino-2-oxopentanoate:2-oxoglutarate aminotransferase (reversible), EC 2.6.1.9
   Glutamate + 3-(Imidazol-4-yl)-2-oxopropyl phosphate → alpha-Ketoglutarate, 2-Oxoglutarate + H+, proton + L-Histidinol phosphate  (chloroplast)
   Genes: ATYo_0_1G64420

8. L-histidinol-phosphate phosphohydrolase, EC 3.1.3.15
   H2O, water + L-Histidinol phosphate → Orthophosphate + 2 H+, proton + L-histidinol  (chloroplast)

9. 1-(5-phospho-D-ribosyl)-AMP 1,6-hydrolase, EC 3.5.4.19
   H2O, water + Phosphoribosyl-AMP → 5-(5-Phospho-D-ribosylaminoformimino)-1-(5-phosphoribosyl)-imidazole-4-carboxamide  (chloroplast)

10. N-(5'-phospho-D-ribosylformimino)-5-amino-1- (5''-phospho-D-ribosyl)-4-imidazolecarboxamide ketol-isomerase;, EC 5.3.1.16
   5-(5-Phospho-D-ribosylaminoformimino)-1-(5-phosphoribosyl)-imidazole-4-carboxamide → N-(5'-Phospho-D-1'-ribulosylformimino)-5-amino-1-(5''-phospho-D-ribosyl)-4-imidazolecarboxamide  (chloroplast)

11. 5-[(5-phospho-1-deoxy-D-ribulos-1-ylamino)methylideneamino]-1-(5-phospho-beta-D-ribosyl)imidazole-4-carboxamide D-erythro-1-(imidazol-4-yl)glycerol 3-phosphate-lyase (L-glutamine-hydrolysing; 5-amino-1-(5-phospho-beta-D-ribosyl)imidazole-4-carboxamide-forming), EC 4.3.2.10
   Glutamine + N-(5'-Phospho-D-1'-ribulosylformimino)-5-amino-1-(5''-phospho-D-ribosyl)-4-imidazolecarboxamide → Glutamate + 3 H+, proton + D-erythro-1-(Imidazol-4-yl)glycerol 3-phosphate + 5-amino-1-(5-phospho-D-ribosyl)imidazole-4-carboxamide  (chloroplast)
   Genes: ATYo_0_4G34250

12. D-erythro-1-(Imidazol-4-yl)glycerol 3-phosphate hydro-lyase, EC 4.2.1.19
   D-erythro-1-(Imidazol-4-yl)glycerol 3-phosphate → H2O, water + 3-(Imidazol-4-yl)-2-oxopropyl phosphate  (chloroplast)
   Genes: ATYo_0_3G31600

13. D-erythro-1-(Imidazol-4-yl)glycerol 3-phosphate hydro-lyase, EC 4.2.1.19
   D-erythro-1-(Imidazol-4-yl)glycerol 3-phosphate → H2O, water + 3-(Imidazol-4-yl)-2-oxopropyl phosphate  (chloroplast)
   Genes: ATYo_0_4G22190

Genes: ATYo_0_1G18770, ATYo_0_1G52560, ATYo_0_1G64420, ATYo_0_3G31600, ATYo_0_4G22190, ATYo_0_4G34250